Pathway: Carbon metabolism - Spiroplasma cantharicola
KEGG pathway scj01200
Organism: Spiroplasma cantharicola (Prokaryotes > Bacteria > Mycoplasmatota > Spiroplasma)
Derived from the reference map by orthology, which does not show that the pathway is active here.
Class: Pathway map

Glycolysis (Embden-Meyerhof pathway), glucose => pyruvate (module M00001, complete in this genome):
(1) alpha-D-Glucose => alpha-D-Glucose 6-phosphate. ATP + alpha-D-Glucose <=> ADP + alpha-D-Glucose 6-phosphate (R01786, EC 2.7.1.2). Catalysed by glucokinase: glk (SCANT_v1c02010), glk (SCANT_v1c05030), glk (SCANT_v1c07010), glk (SCANT_v1c09030).
(2) alpha-D-Glucose 6-phosphate <=> D-Fructose 6-phosphate (R13199, EC 5.3.1.9). Catalysed by glucose-6-phosphate isomerase: pgi (SCANT_v1c07930).
(3) D-Fructose 6-phosphate => D-Fructose 1,6-bisphosphate. ATP + D-Fructose 6-phosphate <=> ADP + D-Fructose 1,6-bisphosphate (R00756, EC 2.7.1.11). Catalysed by 6-phosphofructokinase 1: pfkA (SCANT_v1c01890).
(4) D-Fructose 1,6-bisphosphate <=> Glycerone phosphate + D-Glyceraldehyde 3-phosphate (R01068, EC 4.1.2.13). Catalysed by fructose-bisphosphate aldolase, class II: fbaA (SCANT_v1c09820).
(5) Glycerone phosphate <=> D-Glyceraldehyde 3-phosphate. D-Glyceraldehyde 3-phosphate <=> Glycerone phosphate (R01015, EC 5.3.1.1). Catalysed by triosephosphate isomerase (TIM): tpiA (SCANT_v1c01530).
(6) D-Glyceraldehyde 3-phosphate <=> 3-Phospho-D-glyceroyl phosphate. D-Glyceraldehyde 3-phosphate + Orthophosphate + NAD+ <=> 3-Phospho-D-glyceroyl phosphate + NADH + H+ (R01061, EC 1.2.1.12). Catalysed by glyceraldehyde 3-phosphate dehydrogenase (phosphorylating): gap (SCANT_v1c08540).
(7) 3-Phospho-D-glyceroyl phosphate <=> 3-Phospho-D-glycerate. ATP + 3-Phospho-D-glycerate <=> ADP + 3-Phospho-D-glyceroyl phosphate (R01512, EC 2.7.2.3). Catalysed by phosphoglycerate kinase: pgk (SCANT_v1c08520).
(8) 3-Phospho-D-glycerate <=> 2-Phospho-D-glycerate. 2-Phospho-D-glycerate <=> 3-Phospho-D-glycerate (R01518, EC 5.4.2.12). Catalysed by 2,3-bisphosphoglycerate-independent phosphoglycerate mutase: pgm (SCANT_v1c01550).
(9) 2-Phospho-D-glycerate <=> Phosphoenolpyruvate. 2-Phospho-D-glycerate <=> Phosphoenolpyruvate + H2O (R00658, EC 4.2.1.11). Catalysed by enolase 1/2/3: eno (SCANT_v1c01850).
(10) Phosphoenolpyruvate => Pyruvate. ATP + Pyruvate <=> ADP + Phosphoenolpyruvate (R00200, EC 2.7.1.40). Catalysed by pyruvate kinase: pyk (SCANT_v1c01900), pyk (SCANT_v1c01910).

Phosphate acetyltransferase-acetate kinase pathway, acetyl-CoA => acetate (module M00579, complete in this genome):
(1) Acetyl-CoA <=> Acetyl phosphate. Acetyl-CoA + Orthophosphate <=> CoA + Acetyl phosphate (R00230, EC 2.3.1.8). Catalysed by phosphate acetyltransferase: pta (SCANT_v1c08870).
(2) Acetyl phosphate <=> Acetate. ATP + Acetate <=> ADP + Acetyl phosphate (R00315, EC 2.7.2.1). Catalysed by acetate kinase: ackA (SCANT_v1c08860).

Reductive pentose phosphate cycle (Calvin cycle) (module M00165, partly present):
(1) CO2 + D-Ribulose 1,5-bisphosphate => 3-Phospho-D-glycerate. Reaction R00024. No gene is listed for this step.
(2) 3-Phospho-D-glycerate <=> 3-Phospho-D-glyceroyl phosphate. Reaction R01512 (pgk), as in step 7 of module M00001.
(3) 3-Phospho-D-glyceroyl phosphate <=> D-Glyceraldehyde 3-phosphate. Reaction R01061 (gap), as in step 6 of module M00001.
(4) D-Glyceraldehyde 3-phosphate <=> Glycerone phosphate. Reaction R01015 (tpiA), as in step 5 of module M00001.
(5) D-Glyceraldehyde 3-phosphate + Glycerone phosphate <=> D-Fructose 1,6-bisphosphate. Reaction R01068 (fbaA), as in step 4 of module M00001.
(6) D-Fructose 1,6-bisphosphate => D-Fructose 6-phosphate. D-Fructose 1,6-bisphosphate + H2O <=> D-Fructose 6-phosphate + Orthophosphate (R00762, EC 3.1.3.11). Catalysed by fructose-1,6-bisphosphatase II: glpX (SCANT_v1c02540).
(7) D-Fructose 6-phosphate + D-Glyceraldehyde 3-phosphate <=> D-Erythrose 4-phosphate + D-Xylulose 5-phosphate (R01067, EC 2.2.1.1). Catalysed by transketolase: tkt (SCANT_v1c05060).
(8) D-Erythrose 4-phosphate + Glycerone phosphate => Sedoheptulose 1,7-bisphosphate. Sedoheptulose 1,7-bisphosphate <=> Glycerone phosphate + D-Erythrose 4-phosphate (R01829, EC 4.1.2.13). Catalysed by fructose-bisphosphate aldolase, class II: fbaA.
(9) From the product of step 7: D-Erythrose 4-phosphate + D-Fructose 6-phosphate <=> Sedoheptulose 7-phosphate + D-Glyceraldehyde 3-phosphate. Reaction R08575. No gene is listed for this step.
(10) From the product of step 8: Sedoheptulose 1,7-bisphosphate => Sedoheptulose 7-phosphate. Reaction R01845. No gene is listed for this step.
(11) Sedoheptulose 7-phosphate + D-Glyceraldehyde 3-phosphate <=> D-Ribose 5-phosphate + D-Xylulose 5-phosphate (R01641, EC 2.2.1.1). Catalysed by transketolase: tkt.
(12) D-Ribose 5-phosphate <=> D-Ribulose 5-phosphate (R01056, EC 5.3.1.6). Catalysed by ribose 5-phosphate isomerase B: rpiB (SCANT_v1c00480), rpiB (SCANT_v1c05900).
(13) From the product of step 11: D-Xylulose 5-phosphate <=> D-Ribulose 5-phosphate. D-Ribulose 5-phosphate <=> D-Xylulose 5-phosphate (R01529, EC 5.1.3.1). Catalysed by ribulose-phosphate 3-epimerase: rpe (SCANT_v1c05910), rpe (SCANT_v1c08370).
(14) D-Ribulose 5-phosphate => D-Ribulose 1,5-bisphosphate. Reaction R01523. No gene is listed for this step.

Further reactions:
* Glycine => L-Serine. 5,10-Methylenetetrahydrofolate + Glycine + H2O <=> Tetrahydrofolate + L-Serine (R00945, EC 2.1.2.1). Catalysed by glycine hydroxymethyltransferase: glyA (SCANT_v1c05620).
* Glycine => Ammonia. Glycine + Tetrahydrofolate + NAD+ <=> 5,10-Methylenetetrahydrofolate + Ammonia + CO2 + NADH + H+ (R01221, EC 1.4.1.27). Catalysed by dihydrolipoyl dehydrogenase: pdhD (SCANT_v1c09500).
* Formate + Tetrahydrofolate => 10-Formyltetrahydrofolate. Tetrahydrofolate + Formate + ATP <=> ADP + Orthophosphate + 10-Formyltetrahydrofolate (R00943, EC 6.3.4.3). Catalysed by formate--tetrahydrofolate ligase: fhs (SCANT_v1c01490).
* 10-Formyltetrahydrofolate => 5,10-Methenyltetrahydrofolate. 5,10-Methenyltetrahydrofolate + H2O <=> 10-Formyltetrahydrofolate + H+ (R01655, EC 3.5.4.9). Catalysed by methylenetetrahydrofolate dehydrogenase (NADP+) / methenyltetrahydrofolate cyclohydrolase: folD (SCANT_v1c01480).
* 5,10-Methenyltetrahydrofolate => 5,10-Methylenetetrahydrofolate. 5,10-Methylenetetrahydrofolate + NADP+ <=> 5,10-Methenyltetrahydrofolate + NADPH (R01220, EC 1.5.1.5). Catalysed by methylenetetrahydrofolate dehydrogenase (NADP+) / methenyltetrahydrofolate cyclohydrolase: folD.
* Dihydrolipoylprotein => Lipoylprotein. Dihydrolipoylprotein + NAD+ <=> Lipoylprotein + NADH + H+ (R03815, EC 1.8.1.4). Catalysed by dihydrolipoyl dehydrogenase: pdhD.
* D-Ribose 5-phosphate <=> 5-Phospho-alpha-D-ribose 1-diphosphate. ATP + D-Ribose 5-phosphate <=> AMP + 5-Phospho-alpha-D-ribose 1-diphosphate (R01049, EC 2.7.6.1). Catalysed by ribose-phosphate pyrophosphokinase: prs (SCANT_v1c10010).
* Pyruvate => Acetyl-CoA. Pyruvate + CoA + NAD+ <=> Acetyl-CoA + CO2 + NADH + H+ (R00209, EC 1.2.1.104). Catalysed by pyruvate dehydrogenase E1 component subunit alpha: pdhA (SCANT_v1c09530); pyruvate dehydrogenase E1 component subunit beta: pdhB (SCANT_v1c09520); dihydrolipoyl dehydrogenase: pdhD; pyruvate dehydrogenase E2 component (dihydrolipoyllysine-residue acetyltransferase): pdhC (SCANT_v1c09510).
* D-Glyceraldehyde 3-phosphate => 3-Phospho-D-glycerate. D-Glyceraldehyde 3-phosphate + NADP+ + H2O <=> 3-Phospho-D-glycerate + NADPH + H+ (R01058, EC 1.2.1.9). Catalysed by glyceraldehyde-3-phosphate dehydrogenase (NADP+): gapN (SCANT_v1c07890).
* 2-Oxoglutarate => Succinyl-CoA. 2-Oxoglutarate + CoA + NAD+ <=> Succinyl-CoA + CO2 + NADH + H+ (R08549, EC 1.2.1.105). Catalysed by dihydrolipoyl dehydrogenase: pdhD.
* alpha-D-Glucose 6-phosphate <=> beta-D-Fructose 6-phosphate (R02740, EC 5.3.1.9). Catalysed by glucose-6-phosphate isomerase: pgi.
* D-Gluconic acid => 6-Phospho-D-gluconate. ATP + D-Gluconic acid <=> ADP + 6-Phospho-D-gluconate (R01737, EC 2.7.1.12). Catalysed by gluconokinase: SCANT_v1c05970.

Modules complete in this genome:
* Glycolysis, core module involving three-carbon compounds (M00002)
* PRPP biosynthesis, ribose-5P => PRPP (M00005)
* Glycolysis (Embden-Meyerhof pathway), glucose => pyruvate (M00001)
* Phosphate acetyltransferase-acetate kinase pathway, acetyl-CoA => acetate (M00579)
* Pyruvate oxidation, pyruvate => acetyl-CoA (M00307)
